SRR9206008.asm1 (Gibbons-Lab/2021_microbiome_course_data): Murein Biosynthesis
Organism: an organism or community that the file does not name
12 reactions and 10 genes.
The model file names no subsystems; reactions are grouped by the subsystem or pathway that their identifiers have in BiGG, VMH, KEGG or MetaCyc, so a group may be only a fragment of its pathway.

- N-Acetyl-D-mannosamine + H2O + Phosphoenolpyruvate <-> N-Acetylneuraminate + Phosphate in the cytosol. N-Acetylneuraminate pyruvate-lyase (EC 2.5.1.56), encoded by k141_53_428.
- H2O + Two linked disacharide pentapeptide and tripeptide murein units (uncrosslinked, middle of chain) -> D-Alanine + Two linked disacharide tetrapeptide and tripeptide murein units (uncrosslinked, middle of chain) in the periplasm. Murein D,D-carboxypeptidase (murein5p3p) (periplasm) (EC 3.4.16.4), encoded by k141_1_49 or k141_45_209.
- 2 Undecaprenyl-diphospho-N-acetylmuramoyl-(N-acetylglucosamine)-L-ala-D-glu-meso-2,6-diaminopimeloyl-D-ala-D-ala [cytosol] -> 2 H+ [cytosol] + Two linked disacharide pentapeptide murein units (uncrosslinked, middle of chain) [periplasm] + 2 Undecaprenyl diphosphate [cytosol]. Murein polymerizing transglycosylase, encoded by k141_29_95 or k141_45_311 or k141_73_418 or k141_73_68 or (k141_29_95 and k141_45_311) or (k141_45_311 and k141_73_418).
- Two linked disacharide pentapeptide murein units (uncrosslinked, middle of chain) -> D-Alanine + Two disacharide linked murein units, pentapeptide crosslinked tetrapeptide (A2pm->D-ala) (middle of chain) in the periplasm. Murein crosslinking transpeptidase 1A:(A2pm->D-ala) (periplasm), encoded by k141_45_307 or k141_73_418 or k141_73_68 or k141_9_7 or (k141_73_418 and k141_9_7).
- H2O + Two disacharide linked murein units, pentapeptide crosslinked tetrapeptide (A2pm->D-ala) (middle of chain) -> D-Alanine + Two disacharide linked murein units, tetrapeptide corsslinked tetrapeptide (A2pm->D-ala) (middle of chain) in the periplasm. Murein D,D-carboxypeptidase (murein5px4p) (periplasm) (EC 3.4.16.4), encoded by k141_1_49 or k141_45_209.
- Two linked disacharide pentapeptide murein units (uncrosslinked, middle of chain) -> D-Alanyl-D-alanine + Two disacharide linked murein units, pentapeptide corsslinked tripeptide (A2pm->A2pm) (middle of chain) in the periplasm. Murein crosslinking transpeptidase 1B:(A2pm->A2pm) (periplasm), encoded by k141_73_418 or k141_73_68.
- H2O + Two disacharide linked murein units, pentapeptide corsslinked tripeptide (A2pm->A2pm) (middle of chain) -> D-Alanyl-D-alanine + Two disacharide linked murein units, tripeptide crosslinked tripeptide (A2pm->A2pm) (middle of chain) in the periplasm. Murein L,D-carboxypeptidase (murein5px3p) (periplasm) (EC 3.4.17.13), no gene assigned.
- H2O + Two linked disacharide pentapeptide murein units (uncrosslinked, middle of chain) -> D-Alanine + Two linked disacharide pentapeptide and tetrapeptide murein units (uncrosslinked, middle of chain) in the periplasm. Murein D,D-carboxypeptidase (murein5p5p) (periplasm) (EC 3.4.16.4), encoded by k141_1_49 or k141_45_209.
- H2O + Two linked disacharide pentapeptide and tetrapeptide murein units (uncrosslinked, middle of chain) -> D-Alanine + Two linked disacharide tetrapeptide murein units (uncrosslinked, middle of chain) in the periplasm. Murein D,D-carboxypeptidase (murein5p4p) (periplasm) (EC 3.4.16.4), encoded by k141_1_49 or k141_45_209.
- Two linked disacharide pentapeptide murein units (uncrosslinked, middle of chain) [periplasm] + Undecaprenyl-diphospho-N-acetylmuramoyl-(N-acetylglucosamine)-L-ala-D-glu-meso-2,6-diaminopimeloyl-D-ala-D-ala [cytosol] -> H+ [cytosol] + Three linked disacharide pentapeptide murein units (uncrosslinked, middle of chain) [periplasm] + Undecaprenyl diphosphate [cytosol]. Murein polymerizing transglycosylase 2 (three linked units), encoded by k141_29_95 or k141_45_106 or k141_45_311 or k141_73_418 or k141_73_68 or (k141_29_95 and k141_45_311) or (k141_45_311 and k141_73_418).
- Three linked disacharide pentapeptide murein units (uncrosslinked, middle of chain) -> 2 D-Alanine + Three disacharide linked murein units (pentapeptide crosslinked tetrapeptide (A2pm->D-ala) tetrapeptide corsslinked tetrapeptide (A2pm->D-ala)) (middle of chain) in the periplasm. Murein crosslinking transpeptidase 1A:(A2pm->D-ala) (periplasm), encoded by k141_45_307 or k141_73_418 or k141_73_68 or k141_9_7 or (k141_73_418 and k141_9_7).
- H2O + Three disacharide linked murein units (pentapeptide crosslinked tetrapeptide (A2pm->D-ala) tetrapeptide corsslinked tetrapeptide (A2pm->D-ala)) (middle of chain) -> D-Alanine + Three disacharide linked murein units (tetrapeptide crosslinked tetrapeptide (A2pm->D-ala) & tetrapeptide corsslinked tetrapeptide (A2pm->D-ala)) (middle of chain) in the periplasm. Murein D,D-carboxypeptidase (murein5px4px4p) (periplasm) (EC 3.4.16.4), encoded by k141_1_49 or k141_45_209.

Genes: k141_53_428, k141_45_307, k141_73_418, k141_73_68, k141_9_7, k141_1_49, k141_45_209, k141_29_95, k141_45_311, k141_45_106